One subsystem of AGORA2 Lactococcus garvieae Tac2, a genome-scale metabolic model of Lactococcus garvieae Tac2, version 2.01: 6 reactions and 5 genes.
Reactions are grouped by the subsystem they have in other AGORA2 strains.

1. Erythrose 4-phosphate dehydrogenase, EC 1.2.1.72
   D-Erythrose 4-phosphate + H2O + NAD+ <=> 4-Phospho-D-erythronate + 2 H+ + NADH  (cytoplasm)
   Genes: 1229518.3.1359.peg

2. 4-Hydroxy-L-threonine decarboxylase
   4-Hydroxy-L-threonine + H+ <=> 3-Aminopropane-1,2-diol + CO2  (cytoplasm)
   Genes: I6G86_RS08320

3. Pyridoxine biosynthesis glutamine amidotransferase, EC 2.4.2.-
   Glyceraldehyde 3-phosphate + L-glutamine + D-ribulose 5-phosphate(2-) => L-glutamate + 3 H2O + H+ + phosphate + Pyridoxal 5-phosphate  (cytoplasm)

4. Pyridoxamine Kinase, EC 2.7.1.35
   ATP + Pyridoxamine => ADP + H+ + Pyridoxamine 5-phosphate  (cytoplasm)
   Genes: I6G86_RS10245 or C268_RS0104165

5. Pyridoxal Kinase, EC 2.7.1.35
   ATP + Pyridoxal => ADP + H+ + Pyridoxal 5-phosphate  (cytoplasm)
   Genes: 1229518.3.815_11.peg

6. Pyridoxine Kinase, EC 2.7.1.35
   ATP + Pyridoxine => ADP + H+ + Pyridoxine 5-phosphate  (cytoplasm)
   Genes: I6G86_RS10245 or C268_RS0104165

Genes: 1229518.3.1359.peg, I6G86_RS08320, I6G86_RS10245, C268_RS0104165, 1229518.3.815_11.peg

Subsystem: Vitamin B6 metabolism